AGORA2 Escherichia coli O104 H4 str 11 02281: Reactions with no subsystem
Organism: Escherichia coli O104 H4 str 11 02281
41 reactions and 20 genes.

reaction | equation | compartment | EC | gene rule | PMID
ATP synthase (four protons for one ATP), periplasmatic | ADP [cytosol] + 4 H+ [periplasm] + phosphate [cytosol] -> ATP [cytosol] + H2O [cytosol] + 3 H+ [cytosol] | several | - | - | -
cytochrome oxidase bd (ubiquinol-8: 2 protons), periplasmatic | 2 H+ [cytosol] + 0.5 O2 [cytosol] + Ubiquinol-8 [cytosol] -> H2O [cytosol] + 2 H+ [periplasm] + Ubiquinone-8 [cytosol] | several | - | - | -
formate dehydrogenase (quinone-8: 2 protons), periplasmatic | Formate [cytosol] + 3 H+ [cytosol] + Ubiquinone-8 [cytosol] -> CO2 [cytosol] + 2 H+ [periplasm] + Ubiquinol-8 [cytosol] | several | - | - | -
FMNH2-dependent monooxygenase | Reduced FMN + Isethionic acid + O2 -> FMN + glycolaldehyde + H2O + H+ + Sulfite | cytosol | 1.14.14.5 | BAE61_RS21725 or WP_000055996.1 | -
FMNH2-dependent monooxygenase (methanesulfonate) | Reduced FMN + methanesulfonate + O2 -> formaldehyde + FMN + H2O + H+ + Sulfite | cytosol | 1.14.14.34, 1.14.14.5, 1.14.14. | WP_000055996.1 or BAE61_RS21725 | -
FMNH2-dependent monooxygenase (ethanesulfonate) | ethanesulfonate + Reduced FMN + O2 -> Acetaldehyde + FMN + H2O + H+ + Sulfite | cytosol | - | BAE61_RS21725 or WP_000055996.1 | -
FMNH2-dependent monooxygenase (butanesulfonate) | butanesulfonate + Reduced FMN + O2 -> Butanal + FMN + H2O + H+ + Sulfite | cytosol | 1.14.14.5 | BAE61_RS21725 or WP_000055996.1 | -
FMN-dependent monooxygenase (hexanesulfonate) | Reduced FMN + hexanesulfonate + O2 -> FMN + H2O + H+ + hexanal + Sulfite | cytosol | - | BAE61_RS21725 or WP_000055996.1 | -
FMNH2-dependent monooxygenase (sulfoacetate) | Reduced FMN + O2 + sulfoacetate -> FMN + glyoxylate + H2O + H+ + Sulfite | cytosol | - | WP_000055996.1 or BAE61_RS21725 | -
Fe2 NAD oxidoreductase | 2 Fe2+ + H+ + NAD+ <-> 2 Fe3+ + NADH | cytosol | - | BAE61_RS21085 | -
bio1 | 0.0030965 10-Formyltetrahydrofolate + 0.0030965 2-Demethylmenaquinone 8 + 0.0030965 5-Methyltetrahydrofolate + 0.0030965 acyl carrier protein + 0.025011 Peptidoglycan polymer (n subunits) + 0.0030965 Adenosylcobalamin + 0.42793 L-alanine + 0.0030965 S-Adenosyl-L-methionine + 0.2467 L-arginine + 0.20083 L-asparagine + 0.20083 L-aspartate + 40.1102 ATP + 0.0030965 calcium(2+) + 0.0030965 Chloride + 0.010648 cardiolipin (tetraoctadecanoyl, n-C18:0) + 0.010648 cardiolipin (14-methyl-hexadecanoyl, anteiso-C17) + 0.010648 cardiolipin (15-methyl-hexadecanoyl, iso-C17) + 0.0030965 CoA + 0.0030965 Co2+ + 0.025011 core oligosaccharide lipid A + 0.084104 CTP + 0.0030965 Cu2+ + 0.076147 L-cysteine + 0.015828 dATP + 0.016213 dCTP + 0.016213 dGTP + DNA replication + 0.02504 dTDP-L-rhamnose + 0.015828 dTTP + 0.0030965 FAD + 0.0030965 Fe2+ + 0.0030965 Fe3+ + 0.21909 L-glutamine + 0.21909 L-glutamate + 0.50987 Glycine + 0.0030965 Reduced glutathione + 0.13541 GTP + 35.5403 H2O + 0.079264 L-histidine + 0.2418 L-isoleucine + 0.0030965 potassium + 0.02504 KDO(2)-lipid IV(A) with laurate + 0.37539 L-leucine + 0.28544 L-lysine + 0.1278 L-methionine + 0.0030965 magnesium + 0.0030965 Mn2+ + 0.0030965 Menaquinone 8 + 0.0030965 NAD+ + 0.0030965 NADP+ + 0.010648 phosphatidylethanolamine (dioctadecanoyl, n-C18:0) + 0.010648 Phosphatidylethanolamine (14-methyl-hexadecanoyl, anteiso-C17) + 0.010648 Phosphatidylethanolamine (15-methyl-hexadecanoyl, iso-C17) + 0.010648 Phosphatidylglycerol (dioctadecanoyl, n-C18:0) + 0.010648 Phosphatidylglycerol (14-methyl-hexadecanoyl, anteiso-C17) + 0.010648 Phosphatidylglycerol (15-methyl-hexadecanoyl, iso-C17) + 0.15452 L-phenylalanine + 0.0030965 Protoheme + 0.18435 L-proline + Protein biosynthesis + 0.0030965 Putrescine + 0.0030965 Pyridoxal 5-phosphate + 0.0030965 Ubiquinone-8 + 0.0030965 Riboflavin + RNA transcription + 0.17946 L-serine + 0.0030965 Siroheme + 0.0030965 sulfate + 0.0030965 Spermidine + 0.0030965 5,6,7,8-Tetrahydrofolate + 0.0030965 Thiamine diphosphate + 0.21107 L-threonine + 0.047202 L-tryptophan + 0.12068 L-tyrosine + 0.025011 Undecaprenyl diphosphate + 0.090832 UTP + 0.35223 L-valine + 0.0030965 Zinc -> 0.025011 Peptidoglycan polymer (n-1 subunits) + 40 ADP + 0.0030965 apoprotein + Produced biomass + 0.0030965 Cobinamide + 0.0030965 5,6-Dimethylbenzimidazole + 40 H+ + 39.9969 phosphate + 0.4846 Diphosphate | cytosol | - | - | -
flavin reductase (NAD) | H+ + NADH + Riboflavin -> NAD+ + Reduced riboflavin | cytosol | 1.5.1.36, 1.5.1.41 | BAE61_RS19385 | -
frdo | Reduced ferredoxin + NADP+ -> Oxidized ferredoxin + H+ + NADPH | cytosol | 1.18.1.2 | WP_001287005.1 or BAE61_RS13550 or WP_000796320.1 | -
hydrogen:ferredoxin oxidoreductase | Reduced ferredoxin -> Oxidized ferredoxin + Hydrogen | cytosol | 1.12.7.2 | - | -
hydrogenase (ubiquinone-8: 2 protons), periplasmatic | Hydrogen [cytosol] + 2 H+ [cytosol] + Ubiquinone-8 [cytosol] -> 2 H+ [periplasm] + Ubiquinol-8 [cytosol] | several | - | - | -
Hydrogenase (menaquinone8: 2 protons), periplasmatic | Hydrogen [cytosol] + 2 H+ [cytosol] + Menaquinone 8 [cytosol] -> 2 H+ [periplasm] + Menaquinol 8 [cytosol] | several | - | - | -
Cytochrome oxidase, proton pump (Menaquinol), periplasmatic | 4 H+ [cytosol] + Menaquinol 8 [cytosol] + 0.5 O2 [cytosol] -> H2O [cytosol] + 4 H+ [periplasm] + Menaquinone 8 [cytosol] | several | - | - | -
NADH dehydrogenase (menaquinone-8 & 0 protons) | H+ + Menaquinone 8 + NADH -> Menaquinol 8 + NAD+ | cytosol | 1.6.5.3 | BAE61_RS00750 or WP_000211045.1 | -
cytochrome oxidase bd (menaquinol-8: 2 protons), periplasmatic | 2 H+ [cytosol] + Menaquinol 8 [cytosol] + 0.5 O2 [cytosol] -> H2O [cytosol] + 2 H+ [periplasm] + Menaquinone 8 [cytosol] | several | - | - | -
Dimethyl sulfoxide reductase (Menaquinol 8) | Dimethyl sulfoxide + Menaquinol 8 -> Dimethyl sulfide + H2O + Menaquinone 8 | cytosol | 1.8.5.3 | BAE61_RS21510 and BAE61_RS21520 and (BAE61_RS21515 or BAE61_RS11395) | -
Dimethyl sulfoxide reductase (Menaquinol), periplasmatic | Dimethyl sulfoxide [periplasm] + Menaquinol 8 [cytosol] -> Dimethyl sulfide [periplasm] + H2O [periplasm] + Menaquinone 8 [cytosol] | several | - | - | -
Ammonia-forming cytochrome c nitrite reductase, periplasmic (Menaquinol), periplasmatic | 2 H+ [periplasm] + 3 Menaquinol 8 [cytosol] + Nitrite [periplasm] -> 2 H2O [periplasm] + 3 Menaquinone 8 [cytosol] + Ammonium [periplasm] | several | - | - | -
Nitrate reductase (Menaquinol-8), periplasmatic | 2 H+ [cytosol] + Menaquinol 8 [cytosol] + Nitrate [cytosol] -> H2O [cytosol] + 2 H+ [periplasm] + Menaquinone 8 [cytosol] + Nitrite [cytosol] | several | - | - | -
nitrite Reductase (NADH) | 5 H+ + 3 NADH + Nitrite -> 2 H2O + 3 NAD+ + Ammonium | cytosol | 1.7.1.15 | 1240772.3.1389_51.peg | -
Nitrite reductase (NADP) | 5 H+ + 3 NADPH + Nitrite -> 2 H2O + 3 NADP+ + Ammonium | cytosol | 1.7.1.4 | 1240772.3.1389_51.peg | -
Cytochrome c nitrite reductase | 6 Ferricytochrome c + 2 H2O + Ammonium <-> 6 Ferrocytochrome C + 8 H+ + Nitrite | cytosol | 1.7.2.2 | BAE61_RS14375 | -
Respiratory nitrate reductase, periplasmic (Menaquinol), periplasmatic | Menaquinol 8 [cytosol] + Nitrate [periplasm] -> H2O [periplasm] + Menaquinone 8 [cytosol] + Nitrite [periplasm] | several | - | - | -
Ammonia-forming cytochrome c nitrite reductase, periplasmic (Ubiquinol), periplasmatic | 2 H+ [periplasm] + Nitrite [periplasm] + 3 Ubiquinol-8 [cytosol] -> 2 H2O [periplasm] + Ammonium [periplasm] + 3 Ubiquinone-8 [cytosol] | several | - | - | -
Trimethylamine N-oxide reductase (menaquinol 8) | H+ + Menaquinol 8 + Trimethylamine N-oxide -> H2O + Menaquinone 8 + trimethylamine | cytosol | 1.6.6.9 | BAE61_RS21520 and (BAE61_RS21515 or BAE61_RS11395) and BAE61_RS21510 | -
Trimethylamine N-oxide reductase menaquinol 8 (extracellular) irreversible, periplasmatic | H+ [periplasm] + Menaquinol 8 [cytosol] + Trimethylamine N-oxide [periplasm] -> H2O [periplasm] + Menaquinone 8 [cytosol] + trimethylamine [periplasm] | several | - | - | -
Trimethylamine N-oxide reductase demethylmenaquinol 8 (extracellular), periplasmatic | 2-Demethylmenaquinol 8 [cytosol] + H+ [periplasm] + Trimethylamine N-oxide [periplasm] <-> 2-Demethylmenaquinone 8 [cytosol] + H2O [periplasm] + trimethylamine [periplasm] | several | - | - | -
Hydrogenase (Demethylmenaquinone-8: 2 protons) | 2-Demethylmenaquinone 8 + Hydrogen -> 2-Demethylmenaquinol 8 | cytosol | 1.12.99.6 | (BAE61_RS21920 or BAE61_RS05025) and (BAE61_RS21925 or BAE61_RS05010) | -
Dimethyl sulfoxide reductase (Demethylmenaquinol 8) | 2-Demethylmenaquinol 8 + Dimethyl sulfoxide -> 2-Demethylmenaquinone 8 + Dimethyl sulfide + H2O | cytosol | 1.8.5.3 | BAE61_RS21520 and (BAE61_RS21515 or BAE61_RS11395) and BAE61_RS21510 | -
NADH dehydrogenase (demethylmenaquinone-8 & 0 protons) | 2-Demethylmenaquinone 8 + H+ + NADH -> 2-Demethylmenaquinol 8 + NAD+ | cytosol | 1.6.5.3 | BAE61_RS00750 or WP_000211045.1 | -
Dimethyl sulfoxide reductase (2-demethylmenaquinone), periplasmatic | 2-Demethylmenaquinol 8 [cytosol] + Dimethyl sulfoxide [periplasm] -> 2-Demethylmenaquinone 8 [cytosol] + Dimethyl sulfide [periplasm] + H2O [periplasm] | several | - | - | -
Trimethylamine N-oxide reductase (demethylmenaquinol 8) | 2-Demethylmenaquinol 8 + H+ + Trimethylamine N-oxide -> 2-Demethylmenaquinone 8 + H2O + trimethylamine | cytosol | 1.6.6.9 | (BAE61_RS21515 or BAE61_RS11395) and BAE61_RS21520 and BAE61_RS21510 | -
NADH dehydrogenase (ubiquinone-8 ) | H+ + NADH + Ubiquinone-8 -> NAD+ + Ubiquinol-8 | cytosol | 1.6.5.3 | WP_000211045.1 or BAE61_RS00750 | -
NADH dehydrogenase (ubiquinone-8 & 3.5 protons), periplasmatic | 4.5 H+ [cytosol] + NADH [cytosol] + Ubiquinone-8 [cytosol] -> 3.5 H+ [periplasm] + NAD+ [cytosol] + Ubiquinol-8 [cytosol] | several | - | - | -
Nitrate reductase (Ubiquinol-8), periplasmatic | 2 H+ [cytosol] + Nitrate [cytosol] + Ubiquinol-8 [cytosol] -> H2O [cytosol] + 2 H+ [periplasm] + Nitrite [cytosol] + Ubiquinone-8 [cytosol] | several | - | - | -
Respiratory nitrate reductase, periplasmic (Ubiquinol), periplasmatic | Nitrate [periplasm] + Ubiquinol-8 [cytosol] -> H2O [periplasm] + Nitrite [periplasm] + Ubiquinone-8 [cytosol] | several | - | - | -
sn-glycerol 3-phosphate:quinone oxidoreductase | Glycerol 3-phosphate + Chinone <-> Dihydroxyacetone phosphate + Hydroquinone | cytosol | - | WP_000448139.1 | -

Genes: BAE61_RS21510, BAE61_RS21520, BAE61_RS21515, BAE61_RS11395, BAE61_RS21725, WP_000055996.1, BAE61_RS21085, BAE61_RS19385, WP_001287005.1, BAE61_RS13550, WP_000796320.1, BAE61_RS21920, BAE61_RS05025, BAE61_RS21925, BAE61_RS05010, BAE61_RS00750, WP_000211045.1, 1240772.3.1389_51.peg, BAE61_RS14375, WP_000448139.1